Path2Models BMID000000140544: Valine, leucine and isoleucine degradation
Organism: Lactobacillus helveticus (strain DPC 4571)
9 reactions and 4 genes.
The model assigns no subsystems; reactions are grouped by the KEGG pathway of their KEGG reaction, so a group may be only a fragment of its pathway. Arrows are two-way because the pipeline did not curate directions.

reaction | equation | compartment | EC | gene rule | PMID
L-Isoleucine:oxygen oxidoreductase (deaminating) | H2O + L-isoleucine zwitterion + dioxygen <=> NH4(+) + hydrogen peroxide + (S)-3-methyl-2-oxovalerate | intracellular | 1.4.3.2 | lhv_1426 | -
L-Isoleucine:2-oxoglutarate aminotransferase | 2-oxoglutarate + L-isoleucine zwitterion <=> (S)-3-methyl-2-oxovalerate + L-glutamate | intracellular | 2.6.1.42, 2.6.1.67 | lhv_1426 or MetaCyc_GJEN_1285_MONOMER | -
L-Valine:2-oxoglutarate aminotransferase | 3-methyl-2-oxobutanoate + L-glutamate <=> L-valine zwitterion + 2-oxoglutarate | intracellular | 2.6.1.42, 2.6.1.6 | lhv_1426 or MetaCyc_GJEN_1285_MONOMER | -
L-Leucine:2-oxoglutarate aminotransferase | 4-methyl-2-oxopentanoate + L-glutamate <=> L-leucine zwitterion + 2-oxoglutarate | intracellular | 2.6.1.42, 2.6.1.6, 2.6.1.67 | lhv_1426 or MetaCyc_GJEN_1285_MONOMER | -
L-leucine:NAD+ oxidoreductase (deaminating) | H(+) + NADH(2-) + NH4(+) + 4-methyl-2-oxopentanoate <=> L-leucine zwitterion + H2O + NAD(+) | intracellular | 1.4.1.9 | lhv_1426 | -
L-Valine:NAD+ oxidoreductase(deaminating) | H(+) + NADH(2-) + NH4(+) + 3-methyl-2-oxobutanoate <=> L-valine zwitterion + H2O + NAD(+) | intracellular | 1.4.1.23, 1.4.1.9 | lhv_1426 | -
Acetyl-CoA:acetyl-CoA C-acetyltransferase | CoA + acetoacetyl-CoA(4-) <=> 2 acetyl-CoA(4-) | intracellular | 2.3.1.16, 2.3.1.9 | lhv_0661 | -
acetyl-CoA:acetoacetyl-CoA C-acetyltransferase (thioester-hydrolysing, carboxymethyl-forming) | H(+) + CoA + (3S)-3-hydroxy-3-methylglutaryl-CoA(5-) <=> acetoacetyl-CoA(4-) + H2O + acetyl-CoA(4-) | intracellular | 2.3.3.10, 4.1.3.5 | lhv_0663 | -
(S)-3-hydroxy-3-methylglutaryl-CoA acetoacetate-lyase (acetyl-CoA-forming) | acetoacetate + acetyl-CoA(4-) <=> (3S)-3-hydroxy-3-methylglutaryl-CoA(5-) | intracellular | 4.1.3.4 | - | -